One subsystem of AGORA2 Helicobacter pylori Hp H 9, a genome-scale metabolic model of Helicobacter pylori Hp H 9, version 2.01: 14 reactions and 9 genes.
Reactions are grouped by the subsystem they have in other AGORA2 strains.

1. 1-deoxy-D-xylulose 5-phosphate synthase, EC 4.1.3.37
   Glyceraldehyde 3-phosphate + H+ + Pyruvate → CO2 + 1-deoxy-D-xylulose 5-phosphate  (cytoplasm)
   Genes: 992062.3.349.peg

2. 1-deoxy-D-xylulose reductoisomerase, reversible, EC 1.1.1.267
   1-deoxy-D-xylulose 5-phosphate + H+ + NADPH ⇌ 2-C-methyl-D-erythritol 4-phosphate + NADP+  (cytoplasm)
   Genes: AYS65_RS01010 or WP_000260804.1

3. 2-C-methyl-D-erythritol 4-phosphate cytidylyltransferase, EC 2.7.7.60
   2-C-methyl-D-erythritol 4-phosphate + CTP + H+ → 4-(cytidine 5-diphospho)-2-C-methyl-D-erythritol + Diphosphate  (cytoplasm)
   Genes: AYS65_RS02055

4. 4-(cytidine 5-diphospho)-2-C-methyl-D-erythritol kinase, EC 2.7.1.148
   4-(cytidine 5-diphospho)-2-C-methyl-D-erythritol + ATP → 2-phospho-4-(cytidine 5-diphospho)-2-C-methyl-D-erythritol + ADP + H+  (cytoplasm)
   Genes: AYS65_RS06825

5. 2-C-methyl-D-erythritol 2,4-cyclodiphosphate synthase, EC 4.6.1.12
   2-phospho-4-(cytidine 5-diphospho)-2-C-methyl-D-erythritol → 2-C-methyl-D-erythritol 2,4-cyclodiphosphate + CMP  (cytoplasm)
   Genes: AYS65_RS02055

6. 2C-methyl-D-erythritol 2,4 cyclodiphosphate dehydratase, EC 1.17.7.1
   2-C-methyl-D-erythritol 2,4-cyclodiphosphate + NADH → 1-hydroxy-2-methyl-2-(E)-butenyl 4-diphosphate + H2O + NAD+  (cytoplasm)
   Genes: AYS65_RS02945

7. 1-hydroxy-2-methyl-2-(E)-butenyl 4-diphosphate reductase (dmpp), EC 1.17.1.2
   1-hydroxy-2-methyl-2-(E)-butenyl 4-diphosphate + H+ + NADH → Dimethylallyl diphosphate + H2O + NAD+  (cytoplasm)
   Genes: WP_000403562.1 or AYS65_RS03665

8. 4-hydroxy-3-methylbut-2-enyl diphosphate reductase (NADP), reversible, EC 1.17.1.2
   1-hydroxy-2-methyl-2-(E)-butenyl 4-diphosphate + H+ + NADPH ⇌ Dimethylallyl diphosphate + H2O + NADP+  (cytoplasm)
   Genes: WP_000403562.1 or AYS65_RS03665

9. dimethylallyl-diphosphate:leachianone-G 2-dimethylallyltransferase
   Dimethylallyl diphosphate + Leachianone G ⇌ Diphosphate + Sophoraflavanone G  (cytoplasm)
   Genes: AYS65_RS06680

10. 1-hydroxy-2-methyl-2-(E)-butenyl 4-diphosphate reductase (ipdp), EC 1.17.1.2
   1-hydroxy-2-methyl-2-(E)-butenyl 4-diphosphate + H+ + NADH → H2O + Isopentenyl diphosphate + NAD+  (cytoplasm)
   Genes: AYS65_RS03665 or WP_000403562.1

11. all-trans-Heptaprenyltransferase, EC 2.5.1.90
   all-trans-Heptaprenyl diphosphate + Isopentenyl diphosphate → all-trans-Octaprenyl diphosphate + Diphosphate  (cytoplasm)

12. trans-hexaprenyltranstransferase, EC 2.5.1.30
   all-trans-Hexaprenyl diphosphate + Isopentenyl diphosphate → all-trans-Heptaprenyl diphosphate + Diphosphate  (cytoplasm)

13. Hexaprenyl-pyrophosphate-synthase, EC 2.5.1.83
   Farnesyl diphosphate + 3 Isopentenyl diphosphate → all-trans-Hexaprenyl diphosphate + 3 Diphosphate  (cytoplasm)

14. isopentenyl-diphosphateNAD(P)+ oxidoreductase, EC 1.17.1.2
   1-hydroxy-2-methyl-2-(E)-butenyl 4-diphosphate + H+ + NADPH → H2O + Isopentenyl diphosphate + NADP+  (cytoplasm)
   Genes: WP_000403562.1 or AYS65_RS03665

Genes: AYS65_RS06825, WP_000403562.1, AYS65_RS03665, AYS65_RS01010, WP_000260804.1, 992062.3.349.peg, AYS65_RS06680, AYS65_RS02945, AYS65_RS02055

Subsystem: Terpenoid backbone biosynthesis